AGORA 1.03 Streptococcus anginosus 1_2_62CV: Glycerophospholipid metabolism
Organism: Streptococcus anginosus 1_2_62CV
97 reactions and 14 genes.

reaction | equation | compartment | EC | gene rule | PMID
14-methyl-hexa-decanoyl-ACP[acyl-carrier-protein] transferase | 14-methyl-hexa-decanoyl-ACP + Coenzyme A <=> acyl carrier protein + fa12coa,Anteiso-C17:0 CoA Anteisoheptadecanoyl-CoA | cytosol | - | 742820.3.peg.1143 | -
2-methylbutanoyl-CoA[acyl-carrier-protein] transferase | 2-methylbutanoyl-CoA(4-) + acyl carrier protein <=> 2-methylbutanoyl-ACP,2-methylbutyryl-ACP + Coenzyme A | cytosol | - | 742820.3.peg.1143 | -
12-methyl-tetra-decanoyl-ACP[acyl-carrier-protein] transferase | 12-methyl-tetra-decanoyl-ACP + Coenzyme A <=> acyl carrier protein + fa4coa,Anteiso-C15:0 CoA Anteisopentadecanoyl-CoA | cytosol | - | 742820.3.peg.1143 | -
2-methylpropionyl-CoA[acyl-carrier-protein] transferase | acyl carrier protein + isobutyryl-CoA(4-) <=> 2-methylpropionyl-ACP,isobutyryl-ACP + Coenzyme A | cytosol | - | 742820.3.peg.1143 | -
14-methyl-pentadecanoyl-ACP[acyl-carrier-protein] transferase | 14-methyl-pentadecanoyl-ACP + Coenzyme A <=> acyl carrier protein + fa6coa,Iso-C16:0 CoA Isohexadecanoyl-CoA | cytosol | - | 742820.3.peg.1143 | -
15-methyl-hexa-decanoyl-ACP[acyl-carrier-protein] transferase | 15-methyl-hexa-decanoyl-ACP + Coenzyme A <=> acyl carrier protein + fa11coa, Iso-C17:0 CoA Isoheptadecanoyl-CoA | cytosol | - | 742820.3.peg.1143 | -
13-methyl-tetra-decanoyl-ACP[acyl-carrier-protein] transferase | 13-methyl-tetra-decanoyl-ACP + Coenzyme A <=> acyl carrier protein + fa3coa,Iso-C15:0 CoA Isopentadecanoyl-CoA | cytosol | - | 742820.3.peg.1143 | -
12-methyl-tridecanoyl-ACP[acyl-carrier-protein] transferase | 12-methyl-tridecanoyl-ACP + Coenzyme A <=> acyl carrier protein + fa1coa,Iso-C14:0 CoA Isotetradecanoyl-CoA | cytosol | - | 742820.3.peg.1143 | -
3-methylbutanoyl-CoA[acyl-carrier-protein] transferase | acyl carrier protein + Isovaleryl-CoA <=> 3-methylbutanoyl-ACP,isovaleryl-ACP + Coenzyme A | cytosol | - | 742820.3.peg.1143 | -
hexadecanoyl-ACP[acyl-carrier-protein] transferase | Coenzyme A + Palmitoyl-ACP (n-C16:0ACP) <=> acyl carrier protein + Palmitoyl-CoA (n-C16:0CoA) | cytosol | - | 742820.3.peg.1143 | -
stearyl-ACP[acyl-carrier-protein] transferase | Coenzyme A + Octadecanoyl-ACP (n-C18:0ACP) <=> acyl carrier protein + Stearoyl-CoA (n-C18:0CoA) | cytosol | - | 742820.3.peg.1143 | -
tetradecanoyl-ACP[acyl-carrier-protein] transferase | Coenzyme A + Myristoyl-ACP (n-C14:0ACP) <=> acyl carrier protein + Tetradecanoyl-CoA (n-C14:0CoA) | cytosol | - | 742820.3.peg.1143 | -
myristoyl-1-acylglycerol-3-phosphate O-acyltransferase | 1-tetradecanoyl-sn-glycerol 3-phosphate + Tetradecanoyl-CoA (n-C14:0CoA) => Coenzyme A + 1,2-ditetradecanoyl-sn-glycerol 3-phosphate | cytosol | - | 742820.3.peg.135 | -
CDP-diacylglycerol synthetase (n-C14:0) | CTP + proton + 1,2-ditetradecanoyl-sn-glycerol 3-phosphate => CDP-1,2-ditetradecanoylglycerol + Diphosphate | cytosol | 2.7.7.41 | 742820.3.peg.1644 | -
Phosphatidylglycerol synthase (n-C14:0) | CDP-1,2-ditetradecanoylglycerol + Glycerol 3-phosphate => CMP + proton + Phosphatidylglycerophosphate (ditetradecanoyl, n-C14:0) | cytosol | - | 742820.3.peg.1566 | -
stearoyl-1-acylglycerol-3-phosphate O-acyltransferase | 1-octadecanoyl-sn-glycerol 3-phosphate + Stearoyl-CoA (n-C18:0CoA) => Coenzyme A + 1,2-dioctadecanoyl-sn-glycerol 3-phosphate | cytosol | - | 742820.3.peg.135 | -
CDP-diacylglycerol synthetase (n-C18:0) | CTP + proton + 1,2-dioctadecanoyl-sn-glycerol 3-phosphate => CDP-1,2-dioctadecanoylglycerol + Diphosphate | cytosol | 2.7.7.41 | 742820.3.peg.1644 | -
Phosphatidylglycerol synthase (n-C18:0) | CDP-1,2-dioctadecanoylglycerol + Glycerol 3-phosphate => CMP + proton + Phosphatidylglycerophosphate (dioctadecanoyl, n-C18:0) | cytosol | 2.7.8.5 | 742820.3.peg.1566 | -
palmitoyl-1-acylglycerol-3-phosphate O-acyltransferase | 1-hexadecanoyl-sn-glycerol 3-phosphate + Palmitoyl-CoA (n-C16:0CoA) => Coenzyme A + 1,2-dihexadecanoyl-sn-glycerol 3-phosphate | cytosol | - | 742820.3.peg.135 | -
CDP-diacylglycerol synthetase (n-C16:0) | CTP + proton + 1,2-dihexadecanoyl-sn-glycerol 3-phosphate => CDP-1,2-dihexadecanoylglycerol + Diphosphate | cytosol | 2.7.7.41 | 742820.3.peg.1644 | -
Phosphatidylglycerol synthase (n-C16:0) | CDP-1,2-dihexadecanoylglycerol + Glycerol 3-phosphate => CMP + proton + Phosphatidylglycerophosphate (dihexadecanoyl, n-C16:0) | cytosol | 2.7.8.5 | 742820.3.peg.1566 | -
isotetradecanoyl-1-acylglycerol-3-phosphate O-acyltransferase | 1-isotetradecanoyl-sn-glycerol 3-phosphate (12-methyl-tridecanoyl, iso-C14) + fa1coa,Iso-C14:0 CoA Isotetradecanoyl-CoA => Coenzyme A + proton + 1,2-diisotetradecanoyl-sn-glycerol 3-phosphate (12-methyl-tridecanoyl, iso-C14) | cytosol | - | 742820.3.peg.135 | -
isotetradecanoyl-phosphatidate cytidylyltransferase | CTP + proton + 1,2-diisotetradecanoyl-sn-glycerol 3-phosphate (12-methyl-tridecanoyl, iso-C14) => CDP-1,2-diisotetradecanoylglycerol (12-methyl-tridecanoyl, iso-C14) + Diphosphate | cytosol | - | 742820.3.peg.1644 | -
isotetradecanoyl-CDPdiacylglycerolsn-glycerol-3-phosphate 3-phosphatidyltransferase | CDP-1,2-diisotetradecanoylglycerol (12-methyl-tridecanoyl, iso-C14) + Glycerol 3-phosphate => CMP + proton + Phosphatidylglycerophosphate (12-methyltridecanoyl, iso-C14) | cytosol | - | 742820.3.peg.1566 | -
isotetradecanoyl-glycerol-3-phosphate O-acyltransferase | Glycerol 3-phosphate + proton + fa1coa,Iso-C14:0 CoA Isotetradecanoyl-CoA => 1-isotetradecanoyl-sn-glycerol 3-phosphate (12-methyl-tridecanoyl, iso-C14) + Coenzyme A | cytosol | - | (742820.3.peg.1719 and 742820.3.peg.412) or (742820.3.peg.1719 and 742820.3.peg.435) | -
isopentadecanoyl-1-acylglycerol-3-phosphate O-acyltransferase | 1-isopentadecanoyl-sn-glycerol 3-phosphate (13-methyl-tetradecanoyl, iso-C15) + fa3coa,Iso-C15:0 CoA Isopentadecanoyl-CoA => Coenzyme A + proton + 1,2-diisopentadecanoyl-sn-glycerol 3-phosphate (13-methyl-tetradecanoyl, iso-C15) | cytosol | - | 742820.3.peg.135 | -
isopentadecanoyl-phosphatidate cytidylyltransferase | CTP + proton + 1,2-diisopentadecanoyl-sn-glycerol 3-phosphate (13-methyl-tetradecanoyl, iso-C15) => CDP-1,2-diisopentadecanoylglycerol (13-methyl-tetradecanoyl, iso-C15) + Diphosphate | cytosol | - | 742820.3.peg.1644 | -
isopentadecanoyl-CDPdiacylglycerolsn-glycerol-3-phosphate 3-phosphatidyltransferase | CDP-1,2-diisopentadecanoylglycerol (13-methyl-tetradecanoyl, iso-C15) + Glycerol 3-phosphate => CMP + proton + Phosphatidylglycerophosphate (13-methyltetradecanoyl, iso-C15) | cytosol | - | 742820.3.peg.1566 | -
isopentadecanoyl-glycerol-3-phosphate O-acyltransferase | Glycerol 3-phosphate + proton + fa3coa,Iso-C15:0 CoA Isopentadecanoyl-CoA => 1-isopentadecanoyl-sn-glycerol 3-phosphate (13-methyl-tetradecanoyl, iso-C15) + Coenzyme A | cytosol | - | (742820.3.peg.1719 and 742820.3.peg.412) or (742820.3.peg.1719 and 742820.3.peg.435) | -
isoheptadecanoyl-1-acylglycerol-3-phosphate O-acyltransferase | 1-isoheptadecanoyl-sn-glycerol 3-phosphate (15-methyl-hexadecanoyl, iso-C17) + fa11coa, Iso-C17:0 CoA Isoheptadecanoyl-CoA => Coenzyme A + 1,2-diisoheptadecanoyl-sn-glycerol 3-phosphate (15-methyl-hexadecanoyl, iso-C17) | cytosol | - | 742820.3.peg.135 | -
isoheptadecanoyl-phosphatidate cytidylyltransferase | CTP + proton + 1,2-diisoheptadecanoyl-sn-glycerol 3-phosphate (15-methyl-hexadecanoyl, iso-C17) => CDP-1,2-diisoheptadecanoylglycerol (15-methyl-hexadecanoyl, iso-C17) + Diphosphate | cytosol | - | 742820.3.peg.1644 | -
isoheptadecanoyl-CDPdiacylglycerolsn-glycerol-3-phosphate 3-phosphatidyltransferase | CDP-1,2-diisoheptadecanoylglycerol (15-methyl-hexadecanoyl, iso-C17) + Glycerol 3-phosphate => CMP + proton + Phosphatidylglycerophosphate (15-methyl-hexadecanoyl, iso-C17) | cytosol | - | 742820.3.peg.1566 | -
isoheptadecanoyl-glycerol-3-phosphate O-acyltransferase | Glycerol 3-phosphate + fa11coa, Iso-C17:0 CoA Isoheptadecanoyl-CoA => 1-isoheptadecanoyl-sn-glycerol 3-phosphate (15-methyl-hexadecanoyl, iso-C17) + Coenzyme A | cytosol | - | (742820.3.peg.1719 and 742820.3.peg.412) or (742820.3.peg.1719 and 742820.3.peg.435) | -
isohexadecanoyl-1-acylglycerol-3-phosphate O-acyltransferase | 1-isohexadecanoyl-sn-glycerol 3-phosphate (14-methyl-pentadecanoyl, iso-C16) + fa6coa,Iso-C16:0 CoA Isohexadecanoyl-CoA => Coenzyme A + proton + 1,2-diisohexadecanoyl-sn-glycerol 3-phosphate (14-methyl-pentadecanoyl, iso-C16) | cytosol | - | 742820.3.peg.135 | -
isohexadecanoyl-phosphatidate cytidylyltransferase | CTP + proton + 1,2-diisohexadecanoyl-sn-glycerol 3-phosphate (14-methyl-pentadecanoyl, iso-C16) => CDP-1,2-diisohexadecanoylglycerol (14-methyl-pentadecanoyl, iso-C16) + Diphosphate | cytosol | - | 742820.3.peg.1644 | -
isohexadecanoyl-CDPdiacylglycerolsn-glycerol-3-phosphate 3-phosphatidyltransferase | CDP-1,2-diisohexadecanoylglycerol (14-methyl-pentadecanoyl, iso-C16) + Glycerol 3-phosphate => CMP + proton + Phosphatidylglycerophosphate (14-methylpentadecanoyl, iso-C16) | cytosol | - | 742820.3.peg.1566 | -
isohexadecanoyl-glycerol-3-phosphate O-acyltransferase | Glycerol 3-phosphate + proton + fa6coa,Iso-C16:0 CoA Isohexadecanoyl-CoA => 1-isohexadecanoyl-sn-glycerol 3-phosphate (14-methyl-pentadecanoyl, iso-C16) + Coenzyme A | cytosol | - | (742820.3.peg.1719 and 742820.3.peg.412) or (742820.3.peg.1719 and 742820.3.peg.435) | -
anteisopentadecanoyl-1-acylglycerol-3-phosphate O-acyltransferase | 1-anteisopentadecanoyl-sn-glycerol 3-phosphate (12-methyl-tetradecanoyl, anteiso-C15) + fa4coa,Anteiso-C15:0 CoA Anteisopentadecanoyl-CoA => Coenzyme A + proton + 1,2-dianteisopentadecanoyl-sn-glycerol 3-phosphate (12-methyl-tetradecanoyl, anteiso-C15) | cytosol | - | 742820.3.peg.135 | -
anteisopentadecanoyl-phosphatidate cytidylyltransferase | CTP + proton + 1,2-dianteisopentadecanoyl-sn-glycerol 3-phosphate (12-methyl-tetradecanoyl, anteiso-C15) => CDP-1,2-dianteisopentadecanoylglycerol (12-methyl-tetradecanoyl, anteiso-C15) + Diphosphate | cytosol | - | 742820.3.peg.1644 | -
anteisopentadecanoyl-CDPdiacylglycerolsn-glycerol-3-phosphate 3-phosphatidyltransferase | CDP-1,2-dianteisopentadecanoylglycerol (12-methyl-tetradecanoyl, anteiso-C15) + Glycerol 3-phosphate => CMP + proton + Phosphatidylglycerophosphate (12-methyl-tetradecanoyl, anteiso-C15) | cytosol | - | 742820.3.peg.1566 | -
anteisopentadecanoyl-glycerol-3-phosphate O-acyltransferase | fa4coa,Anteiso-C15:0 CoA Anteisopentadecanoyl-CoA + Glycerol 3-phosphate + proton => 1-anteisopentadecanoyl-sn-glycerol 3-phosphate (12-methyl-tetradecanoyl, anteiso-C15) + Coenzyme A | cytosol | - | (742820.3.peg.1719 and 742820.3.peg.412) or (742820.3.peg.1719 and 742820.3.peg.435) | -
anteisoheptadecanoyl-1-acylglycerol-3-phosphate O-acyltransferase | 1-anteisoheptadecanoyl-sn-glycerol 3-phosphate (14-methyl-hexadecanoyl, anteiso-C17) + fa12coa,Anteiso-C17:0 CoA Anteisoheptadecanoyl-CoA => Coenzyme A + 1,2-dianteisoheptadecanoyl-sn-glycerol 3-phosphate (14-methyl-hexadecanoyl, anteiso-C17) | cytosol | - | 742820.3.peg.135 | -
anteisoheptadecanoyl-phosphatidate cytidylyltransferase | CTP + proton + 1,2-dianteisoheptadecanoyl-sn-glycerol 3-phosphate (14-methyl-hexadecanoyl, anteiso-C17) => CDP-1,2-dianteisoheptadecanoylglycerol (14-methyl-hexadecanoyl, anteiso-C17) + Diphosphate | cytosol | - | 742820.3.peg.1644 | -
anteisoheptadecanoyl-CDPdiacylglycerolsn-glycerol-3-phosphate 3-phosphatidyltransferase | CDP-1,2-dianteisoheptadecanoylglycerol (14-methyl-hexadecanoyl, anteiso-C17) + Glycerol 3-phosphate => CMP + proton + Phosphatidylglycerophosphate (14-methyl-hexadecanoyl, anteiso-C17) | cytosol | - | 742820.3.peg.1566 | -
anteisoheptadecanoyl-glycerol-3-phosphate O-acyltransferase | fa12coa,Anteiso-C17:0 CoA Anteisoheptadecanoyl-CoA + Glycerol 3-phosphate => 1-anteisoheptadecanoyl-sn-glycerol 3-phosphate (14-methyl-hexadecanoyl, anteiso-C17) + Coenzyme A | cytosol | - | (742820.3.peg.1719 and 742820.3.peg.412) or (742820.3.peg.1719 and 742820.3.peg.435) | -
apolipoprotein N acyl transferase | Acetyl-CoA + Water + 2,3,4,5-Tetrahydrodipicolinate <=> N Acetyl L 2 amino 6 oxopimelate + Coenzyme A | cytosol | - | 742820.3.peg.1674 | -
myristoyl-cardiolipin synthase | 2 Phosphatidylglycerol (ditetradecanoyl, n-C14:0) <=> cardiolipin (tetratetradecanoyl, n-C14:0) + Glycerol | cytosol | - | 742820.3.peg.1477 | -
palmitoyl-cardiolipin synthase | 2 Phosphatidylglycerol (dihexadecanoyl, n-C16:0) <=> cardiolipin (tetrahexadecanoyl, n-C16:0) + Glycerol | cytosol | - | 742820.3.peg.1477 | -
stearoyl-cardiolipin synthase | 2 Phosphatidylglycerol (dioctadecanoyl, n-C18:0) <=> cardiolipin (tetraoctadecanoyl, n-C18:0) + Glycerol | cytosol | - | 742820.3.peg.1477 | -
anteisopentadecanoyl-cardiolipin synthase | 2 Phosphatidylglycerol (12-methyl-tetradecanoyl, anteiso-C15) <=> cardiolipin (12-methyl-tetradecanoyl, anteiso-C15) + Glycerol | cytosol | - | 742820.3.peg.1477 | -
anteisoheptadecanoyl-cardiolipin synthase | 2 Phosphatidylglycerol (14-methyl-hexadecanoyl, anteiso-C17) <=> cardiolipin (14-methyl-hexadecanoyl, anteiso-C17) + Glycerol | cytosol | - | 742820.3.peg.1477 | -
isotetradecanoyl-cardiolipin synthase | 2 Phosphatidylglycerol (12-methyltridecanoyl, iso-C14) <=> cardiolipin (12-methyl-tridecanoyl, iso-C14) + Glycerol | cytosol | - | 742820.3.peg.1477 | -
isopentadecanoyl-cardiolipin synthase | 2 Phosphatidylglycerol (13-methyltetradecanoyl, iso-C15) <=> cardiolipin (13-methyl-tetradecanoyl, iso-C15) + Glycerol | cytosol | - | 742820.3.peg.1477 | -
isohexadecanoyl-cardiolipin synthase | 2 Phosphatidylglycerol (14-methylpentadecanoyl, iso-C16) <=> cardiolipin (14-methyl-pentadecanoyl, iso-C16) + Glycerol | cytosol | - | 742820.3.peg.1477 | -
isoheptadecanoyl-cardiolipin synthase | 2 Phosphatidylglycerol (15-methyl-hexadecanoyl, iso-C17) <=> cardiolipin (15-methyl-hexadecanoyl, iso-C17) + Glycerol | cytosol | - | 742820.3.peg.1477 | -
Glycerol dehydrogenase | Glycerol + Nicotinamide adenine dinucleotide => glycerone + proton + Nicotinamide adenine dinucleotide - reduced | cytosol | 1.1.1.6 | 742820.3.peg.189 | -
Glycerol Kinase | ATP + Glycerol => ADP + Glycerol 3-phosphate + proton | cytosol | 2.7.1.30 | 742820.3.peg.1386 | -
glycerol-3-phosphate acyltransferase (C12:0) | Dodecanoyl-ACP (n-C12:0ACP) + Glycerol 3-phosphate => 1-acyl-sn-glycerol 3-phosphate(2-) + acyl carrier protein | cytosol | 2.3.1.15 | (742820.3.peg.1719 and 742820.3.peg.412) or (742820.3.peg.1719 and 742820.3.peg.435) | -
1-tetradecanoyl-sn-glycerol 3-phosphate O-acyltransferase (n-C12:0) | 1-acyl-sn-glycerol 3-phosphate(2-) + Dodecanoyl-ACP (n-C12:0ACP) => acyl carrier protein + 1,2-didodecanoyl-sn-glycerol 3-phosphate | cytosol | 2.3.1.51 | 742820.3.peg.135 | -
CDP-diacylglycerol synthetase (n-C12:0) | CTP + proton + 1,2-didodecanoyl-sn-glycerol 3-phosphate => CDP-1,2-didodecanoylglycerol + Diphosphate | cytosol | 2.7.7.41 | 742820.3.peg.1644 | -
Phosphatidylglycerol synthase (n-C12:0) | CDP-1,2-didodecanoylglycerol + Glycerol 3-phosphate => CMP + proton + Phosphatidylglycerophosphate (didodecanoyl, n-C12:0) | cytosol | 2.7.8.5 | 742820.3.peg.1566 | -
glycerol-3-phosphate acyltransferase (C14:0) | Glycerol 3-phosphate + Myristoyl-ACP (n-C14:0ACP) => 1-tetradecanoyl-sn-glycerol 3-phosphate + acyl carrier protein | cytosol | 2.3.1.15 | (742820.3.peg.1719 and 742820.3.peg.412) or (742820.3.peg.1719 and 742820.3.peg.435) | -
1-tetradecanoyl-sn-glycerol 3-phosphate O-acyltransferase (n-C14:0) | 1-tetradecanoyl-sn-glycerol 3-phosphate + Myristoyl-ACP (n-C14:0ACP) => acyl carrier protein + 1,2-ditetradecanoyl-sn-glycerol 3-phosphate | cytosol | 2.3.1.51 | 742820.3.peg.135 | -
glycerol-3-phosphate acyltransferase (C14:1) | Glycerol 3-phosphate + cis-tetradec-7-enoyl-[acyl-carrier protein] (n-C14:1) => 1-tetradec-7-enoyl-sn-glycerol 3-phosphate + acyl carrier protein | cytosol | 2.3.1.15 | (742820.3.peg.1719 and 742820.3.peg.412) or (742820.3.peg.1719 and 742820.3.peg.435) | -
1-tetradec-7-enoyl-sn-glycerol 3-phosphate O-acyltransferase (n-C14:1) | 1-tetradec-7-enoyl-sn-glycerol 3-phosphate + cis-tetradec-7-enoyl-[acyl-carrier protein] (n-C14:1) => acyl carrier protein + 1,2-ditetradec-7-enoyl-sn-glycerol 3-phosphate | cytosol | 2.3.1.51 | 742820.3.peg.135 | -
CDP-diacylglycerol synthetase (n-C14:1) | CTP + proton + 1,2-ditetradec-7-enoyl-sn-glycerol 3-phosphate => CDP-1,2-ditetradec-7-enoylglycerol + Diphosphate | cytosol | 2.7.7.41 | 742820.3.peg.1644 | -
Phosphatidylglycerol synthase (n-C14:1) | CDP-1,2-ditetradec-7-enoylglycerol + Glycerol 3-phosphate => CMP + proton + Phosphatidylglycerophosphate (ditetradec-7-enoyl, n-C14:1) | cytosol | - | 742820.3.peg.1566 | -
glycerol-3-phosphate acyltransferase (C16:0) | Glycerol 3-phosphate + Palmitoyl-ACP (n-C16:0ACP) => 1-hexadecanoyl-sn-glycerol 3-phosphate + acyl carrier protein | cytosol | 2.3.1.15 | (742820.3.peg.1719 and 742820.3.peg.412) or (742820.3.peg.1719 and 742820.3.peg.435) | -
1-hexadecanoyl-sn-glycerol 3-phosphate O-acyltransferase (n-C16:0) | 1-hexadecanoyl-sn-glycerol 3-phosphate + Palmitoyl-ACP (n-C16:0ACP) => acyl carrier protein + 1,2-dihexadecanoyl-sn-glycerol 3-phosphate | cytosol | 2.3.1.51 | 742820.3.peg.135 | -
glycerol-3-phosphate acyltransferase (C16:1) | Glycerol 3-phosphate + cis-hexadec-9-enoyl-[acyl-carrier protein] (n-C16:1) => 1-hexadec-9-enoyl-sn-glycerol 3-phosphate + acyl carrier protein | cytosol | 2.3.1.15 | (742820.3.peg.1719 and 742820.3.peg.412) or (742820.3.peg.1719 and 742820.3.peg.435) | -
1-hexadec-7-enoyl-sn-glycerol 3-phosphate O-acyltransferase (n-C16:1) | 1-hexadec-9-enoyl-sn-glycerol 3-phosphate + cis-hexadec-9-enoyl-[acyl-carrier protein] (n-C16:1) => acyl carrier protein + 1,2-dihexadec-9-enoyl-sn-glycerol 3-phosphate | cytosol | 2.3.1.51 | 742820.3.peg.135 | -
CDP-diacylglycerol synthetase (n-C16:1) | CTP + proton + 1,2-dihexadec-9-enoyl-sn-glycerol 3-phosphate => CDP-1,2-dihexadec-9-enoylglycerol + Diphosphate | cytosol | 2.7.7.41 | 742820.3.peg.1644 | -
Phosphatidylglycerol synthase (n-C16:1) | CDP-1,2-dihexadec-9-enoylglycerol + Glycerol 3-phosphate => CMP + proton + Phosphatidylglycerophosphate (dihexadec-9-enoyl, n-C16:1) | cytosol | 2.7.8.5 | 742820.3.peg.1566 | -
glycerol-3-phosphate acyltransferase (C18:0) | Glycerol 3-phosphate + Octadecanoyl-ACP (n-C18:0ACP) => 1-octadecanoyl-sn-glycerol 3-phosphate + acyl carrier protein | cytosol | 2.3.1.15 | (742820.3.peg.1719 and 742820.3.peg.412) or (742820.3.peg.1719 and 742820.3.peg.435) | -
1-octadecanoyl-sn-glycerol 3-phosphate O-acyltransferase (n-C18:0) | 1-octadecanoyl-sn-glycerol 3-phosphate + Octadecanoyl-ACP (n-C18:0ACP) => acyl carrier protein + 1,2-dioctadecanoyl-sn-glycerol 3-phosphate | cytosol | 2.3.1.51 | 742820.3.peg.135 | -
glycerol-3-phosphate acyltransferase (C18:1) | Glycerol 3-phosphate + cis-octadec-11-enoyl-[acyl-carrier protein] (n-C18:1) => 1-octadec-11-enoyl-sn-glycerol 3-phosphate + acyl carrier protein | cytosol | 2.3.1.15 | (742820.3.peg.1719 and 742820.3.peg.412) or (742820.3.peg.1719 and 742820.3.peg.435) | -
1-octadec-7-enoyl-sn-glycerol 3-phosphate O-acyltransferase (n-C18:1) | 1-octadec-11-enoyl-sn-glycerol 3-phosphate + cis-octadec-11-enoyl-[acyl-carrier protein] (n-C18:1) => acyl carrier protein + 1,2-dioctadec-11-enoyl-sn-glycerol 3-phosphate | cytosol | 2.3.1.51 | 742820.3.peg.135 | -
CDP-diacylglycerol synthetase (n-C18:1) | CTP + proton + 1,2-dioctadec-11-enoyl-sn-glycerol 3-phosphate => CDP-1,2-dioctadec-11-enoylglycerol + Diphosphate | cytosol | 2.7.7.41 | 742820.3.peg.1644 | -
Phosphatidylglycerol synthase (n-C18:1) | CDP-1,2-dioctadec-11-enoylglycerol + Glycerol 3-phosphate => CMP + proton + Phosphatidylglycerophosphate (dioctadec-11-enoyl, n-C18:1) | cytosol | 2.7.8.5 | 742820.3.peg.1566 | -
Glycerol-3-Phosphate Dehydrogenase (NAD) | Glycerol 3-phosphate + Nicotinamide adenine dinucleotide <=> Dihydroxyacetone phosphate + proton + Nicotinamide adenine dinucleotide - reduced | cytosol | 1.1.1.8, 1.1.1.94 | 742820.3.peg.1357 | -
glycerol-3-phosphate dehydrogenase (NADP) | Glycerol 3-phosphate + Nicotinamide adenine dinucleotide phosphate <=> Dihydroxyacetone phosphate + proton + Nicotinamide adenine dinucleotide phosphate - reduced | cytosol | 1.1.1.94 | 742820.3.peg.1357 | -
diacylglycerol kinase (n-C12:0) | 1,2-Diacyl-sn-glycerol (didodecanoyl, n-C12:0) + ATP => ADP + proton + 1,2-didodecanoyl-sn-glycerol 3-phosphate | cytosol | - | 742820.3.peg.584 | -
diacylglycerol kinase (n-C14:0) | 1,2-Diacyl-sn-glycerol (ditetradecanoyl, n-C14:0) + ATP => ADP + proton + 1,2-ditetradecanoyl-sn-glycerol 3-phosphate | cytosol | - | 742820.3.peg.584 | -
diacylglycerol kinase (n-C14:1) | 1,2-Diacyl-sn-glycerol (ditetradec-7-enoyl, n-C14:1) + ATP => ADP + proton + 1,2-ditetradec-7-enoyl-sn-glycerol 3-phosphate | cytosol | - | 742820.3.peg.584 | -
diacylglycerol kinase (n-C16:0) | 1,2-Diacyl-sn-glycerol (dihexadecanoyl, n-C16:0) + ATP => ADP + proton + 1,2-dihexadecanoyl-sn-glycerol 3-phosphate | cytosol | 2.7.1.107 | 742820.3.peg.584 | -
diacylglycerol kinase (n-C16:1) | 1,2-Diacyl-sn-glycerol (dihexadec-9-enoyl, n-C16:1) + ATP => ADP + proton + 1,2-dihexadec-9-enoyl-sn-glycerol 3-phosphate | cytosol | - | 742820.3.peg.584 | -
diacylglycerol kinase (n-C18:0) | 1,2-Diacyl-sn-glycerol (dioctadecanoyl, n-C18:0) + ATP => ADP + proton + 1,2-dioctadecanoyl-sn-glycerol 3-phosphate | cytosol | - | 742820.3.peg.584 | -
diacylglycerol kinase (n-C18:1) | 1,2-Diacyl-sn-glycerol (dioctadec-11-enoyl, n-C18:1) + ATP => ADP + proton + 1,2-dioctadec-11-enoyl-sn-glycerol 3-phosphate | cytosol | - | 742820.3.peg.584 | -
Glycerophosphodiester Phosphodiesterase (Glycerophosphocholine) | sn-Glycero-3-phosphocholine + Water => Choline + Glycerol 3-phosphate + proton | cytosol | 3.1.4.2, 3.1.4.46 | 742820.3.peg.1697 | -
Glycerophosphodiester phosphodiesterase (Glycerophosphoethanolamine) | sn-Glycero-3-phosphoethanolamine + Water => Ethanolamine + Glycerol 3-phosphate + proton | cytosol | 3.1.4.2, 3.1.4.46 | 742820.3.peg.1697 | -
Glycerophosphodiester phosphodiesterase (Glycerophosphoglycerol) | Glycerophosphoglycerol + Water => Glycerol 3-phosphate + Glycerol + proton | cytosol | 3.1.4.46 | 742820.3.peg.1697 | -
anteisoheptadecanoyl-Diacylglycerol kinase | 1,2-Dianteisoheptadecanoyl-sn-glycerol + ATP => ADP + proton + 1,2-dianteisoheptadecanoyl-sn-glycerol 3-phosphate (14-methyl-hexadecanoyl, anteiso-C17) | cytosol | - | 742820.3.peg.584 | -
anteisopentadecanoyl-Diacylglycerol kinase | 1,2-Dianteisopentadecanoyl-sn-glycerol + ATP => ADP + proton + 1,2-dianteisopentadecanoyl-sn-glycerol 3-phosphate (12-methyl-tetradecanoyl, anteiso-C15) | cytosol | - | 742820.3.peg.584 | -
isoheptadecanoyl-Diacylglycerol kinase | 1,2-Diisoheptadecanoyl-sn-glycerol + ATP => ADP + proton + 1,2-diisoheptadecanoyl-sn-glycerol 3-phosphate (15-methyl-hexadecanoyl, iso-C17) | cytosol | - | 742820.3.peg.584 | -
isohexadecanoyl-Diacylglycerol kinase | 1,2-Diisohexadecanoyl-sn-glycerol + ATP => ADP + proton + 1,2-diisohexadecanoyl-sn-glycerol 3-phosphate (14-methyl-pentadecanoyl, iso-C16) | cytosol | - | 742820.3.peg.584 | -
isopentadecanoyl-Diacylglycerol kinase | 1,2-Diisopentadecanoyl-sn-glycerol + ATP => ADP + proton + 1,2-diisopentadecanoyl-sn-glycerol 3-phosphate (13-methyl-tetradecanoyl, iso-C15) | cytosol | - | 742820.3.peg.584 | -
isotetradecanoyl-Diacylglycerol kinase | 1,2-Diisotetradecanoyl-sn-glycerol + ATP => ADP + proton + 1,2-diisotetradecanoyl-sn-glycerol 3-phosphate (12-methyl-tridecanoyl, iso-C14) | cytosol | - | 742820.3.peg.584 | -